Heme synthesis in Helicobacter pylori GAM96Ai
Subsystem of AGORA2 Helicobacter pylori GAM96Ai, a genome-scale metabolic model of Helicobacter pylori GAM96Ai, version 2.01. It holds 8 reactions and 8 genes.
Reactions are grouped by the subsystem they have in other AGORA2 strains.

reaction | equation | compartment | EC | gene rule | PMID
FCLTc: Ferrochelatase, Cytosol | Fe2+ + Protoporphyrin => 2 H+ + Protoheme | cytoplasm | - | HMPREF1430_RS05165 | -
G1SAT: glutamate-1-semialdehyde aminotransferase | L-Glutamate 1-semialdehyde <=> 5-Amino-4-oxopentanoate | cytoplasm | 5.4.3.8 | HMPREF1430_RS03935 | -
PPBNGS: Porphobilinogen Synthase | 2 5-Amino-4-oxopentanoate => 2 H2O + H+ + Porphobilinogen | cytoplasm | 4.2.1.24 | HMPREF1430_RS07340 | -
HMBS: Hydroxymethylbilane Synthase | H2O + 4 Porphobilinogen => Hydroxymethylbilane + 4 Ammonium | cytoplasm | 2.5.1.61, 4.3.1.8 | HMPREF1430_RS04285 | -
UPP3S: Uroporphyrinogen-Iii Synthase | Hydroxymethylbilane => H2O + Uroporphyrinogen III | cytoplasm | 4.2.1.75 | WP_001968474.1 or HMPREF1430_RS00810 | -
UPPDC1: Uroporphyrinogen Decarboxylase (Uroporphyrinogen Iii) | 4 H+ + Uroporphyrinogen III => 4 CO2 + Coproporphyrinogen III | cytoplasm | 4.1.1.37 | HMPREF1430_RS01815 | -
CPPPGO: Coproporphyrinogen Oxidase (O2 Required) | Coproporphyrinogen III + 2 H+ + O2 => 2 CO2 + 2 H2O + Protoporphyrinogen IX | cytoplasm | 1.3.3.3 | HMPREF1430_RS00800 | -
UPPDC2b: uroporphyrinogen decarboxylase (uroporphyrinogen I) | UroporphyrinogenI + 4 H+ => 4 CO2 + Coproporphyrinogen I | cytoplasm | 4.1.1.37 | HMPREF1430_RS01815 | -